One subsystem of Enterobacter-Hormaechei (paromita98/RECONSTRUCTION-OF-GENOME-SCALE-METABOLIC-MODEL), a genome-scale metabolic model of Enterobacter hormaechei: 8 reactions and 5 genes.

- N-Acetyl-D-glucosamine + ATP → H+ + ADP + N-Acetyl-D-glucosamine 6-phosphate in the cytosol. ATP:N-acetyl-D-glucosamine 6-phosphotransferase (EC 2.7.1.59), encoded by NZ_CP035385_1_1739477_1740208.
- H2O + N-Acetyl-D-glucosamine 6-phosphate → Acetate + D-Glucosamine phosphate in the cytosol. N-Acetyl-D-glucosamine-6-phosphate amidohydrolase (EC 3.5.1.25, 3.5.1.80), encoded by NZ_CP035385_1_1287500_1286370 or NZ_CP035385_1_4192656_4193786.
- H2O + N-Acetyl-D-galactosamine 6-phosphate ⇌ Acetate + D-Galactosamine 6-phosphate in the cytosol. N-Acetyl-D-galactosamine 6-phosphate amidohydrolase (EC 3.5.1.25, 3.5.1.80), encoded by NZ_CP035385_1_1287500_1286370 or NZ_CP035385_1_4192656_4193786.
- H2O + D-Glucosamine phosphate → NH3 + D-fructose-6-phosphate in the cytosol. D-glucosamine-6-phosphate aminohydrolase (ketol isomerizing) (EC 3.5.99.6, 5.3.1.10), encoded by NZ_CP035385_1_1288355_1287558.
- H2O + D-Glucosamine phosphate → NH3 + 6-O-phosphonato-beta-D-fructofuranose in the cytosol. D-glucosamine-6-phosphate aminohydrolase (ketol isomerizing) (EC 3.5.99.6, 5.3.1.10), encoded by NZ_CP035385_1_1288355_1287558.
- N-Acetyl-D-glucosamine 6-phosphate ⇌ N-Acetyl-D-glucosamine1-phosphate in the cytosol. N-Acetyl-D-glucosamine 1-phosphate 1,6-phosphomutase (EC 5.4.2.3, 2.7.5.2), no gene assigned.
- ATP + GLUM → H+ + ADP + D-Glucosamine phosphate in the cytosol. ATP:D-glucosamine 6-phosphotransferase (EC 2.7.1.8), encoded by NZ_CP035385_1_3350915_3349953.
- ATP + N-Acetyl-beta-D-glucosamine → H+ + ADP + N-Acetyl-D-glucosamine 6-phosphate in the cytosol. ATP:N-acetyl-D-glucosamine 6-phosphotransferase (EC 2.7.1.59), encoded by NZ_CP035385_1_1739477_1740208.

Subsystem: chitin derivatives degradation